Pathway: Metabolic pathways - Mycobacterium cookii (part 5 of 9)
KEGG pathway mcoo01100
Organism: Mycobacterium cookii (Prokaryotes > Bacteria > Actinomycetota > Mycobacterium)
Projected from a reference pathway through KEGG orthologs, so not all of it need apply to this organism.

[Leucine degradation, leucine => acetoacetate + acetyl-CoA (module M00036, partly present)]
5) From the product of step 3: 3-Methylbutanoyl-CoA <=> 3-Methylcrotonyl-CoA. 3-Methylbutanoyl-CoA + FAD <=> 3-Methylcrotonyl-CoA + FADH2 (R04095, EC 1.3.8.7). Catalysed by acyl-CoA dehydrogenase: MCOO_08000, MCOO_09960, fadE13, MCOO_24250, MCOO_24300, MCOO_29380, MCOO_29510, MCOO_31150, MCOO_33750, fadE1, fadE2, acd_2, MCOO_46480, fadE23.
6) 3-Methylcrotonyl-CoA <=> 3-Methylglutaconyl-CoA. ATP + 3-Methylcrotonyl-CoA + HCO3- <=> ADP + Orthophosphate + 3-Methylglutaconyl-CoA (R04138, EC 6.4.1.4). Catalysed by 3-methylcrotonyl-CoA carboxylase alpha subunit: MCOO_15630; 3-methylcrotonyl-CoA carboxylase beta subunit: MCOO_15640.
7) 3-Methylglutaconyl-CoA <=> (S)-3-Hydroxy-3-methylglutaryl-CoA. Reaction R02085. No gene is listed for this step.
8) (S)-3-Hydroxy-3-methylglutaryl-CoA <=> Acetoacetate. (S)-3-Hydroxy-3-methylglutaryl-CoA <=> Acetyl-CoA + Acetoacetate (R01360, EC 4.1.3.4). Catalysed by hydroxymethylglutaryl-CoA lyase: yngG (MCOO_07960), MCOO_46500.

[Menaquinone biosynthesis, chorismate (+ polyprenyl-PP) => menaquinol (module M00116, partly present)]
1) Chorismate <=> Isochorismate (R01717, EC 5.4.4.2). Catalysed by isochorismate synthase: menF (MCOO_45250).
2) Isochorismate <=> 2-Succinyl-5-enolpyruvyl-6-hydroxy-3-cyclohexene-1-carboxylate. Isochorismate + 2-Oxoglutarate <=> 2-Succinyl-5-enolpyruvyl-6-hydroxy-3-cyclohexene-1-carboxylate + CO2 (R08165, EC 2.2.1.9). Catalysed by 2-succinyl-5-enolpyruvyl-6-hydroxy-3-cyclohexene-1-carboxylate synthase: menD (MCOO_40070).
3) 2-Succinyl-5-enolpyruvyl-6-hydroxy-3-cyclohexene-1-carboxylate <=> (1R,6R)-6-Hydroxy-2-succinylcyclohexa-2,4-diene-1-carboxylate. Reaction R08166. No gene is listed for this step.
4) (1R,6R)-6-Hydroxy-2-succinylcyclohexa-2,4-diene-1-carboxylate <=> 2-Succinylbenzoate. 2-Succinylbenzoate + H2O <=> (1R,6R)-6-Hydroxy-2-succinylcyclohexa-2,4-diene-1-carboxylate (R04031, EC 4.2.1.113). Catalysed by o-succinylbenzoate synthase: menC (MCOO_40020).
5) 2-Succinylbenzoate <=> 2-Succinylbenzoyl-CoA. ATP + 2-Succinylbenzoate + CoA <=> AMP + Diphosphate + 2-Succinylbenzoyl-CoA (R04030, EC 6.2.1.26). Catalysed by o-succinylbenzoate---CoA ligase: menE (MCOO_39880).
6) 2-Succinylbenzoyl-CoA <=> 1,4-Dihydroxy-2-naphthoyl-CoA. 2-Succinylbenzoyl-CoA <=> 1,4-Dihydroxy-2-naphthoyl-CoA + H2O (R07263, EC 4.1.3.36). Catalysed by naphthoate synthase: menB_2 (MCOO_39940).
7) 1,4-Dihydroxy-2-naphthoyl-CoA <=> 1,4-Dihydroxy-2-naphthoate. 1,4-Dihydroxy-2-naphthoyl-CoA + H2O <=> 1,4-Dihydroxy-2-naphthoate + CoA (R07262, EC 3.1.2.28). Catalysed by 1,4-dihydroxy-2-naphthoyl-CoA hydrolase: MCOO_09110.
8) 1,4-Dihydroxy-2-naphthoate + all-trans-Polyprenyl diphosphate <=> Demethylmenaquinol. all-trans-Polyprenyl diphosphate + 1,4-Dihydroxy-2-naphthoate <=> Demethylmenaquinol + Diphosphate + CO2 (R10757, EC 2.5.1.74). Catalysed by 1,4-dihydroxy-2-naphthoate polyprenyltransferase: MCOO_39090, menA (MCOO_39850).
9) Demethylmenaquinol <=> Menaquinol. Demethylmenaquinol + S-Adenosyl-L-methionine <=> Menaquinol + S-Adenosyl-L-homocysteine (R09736, EC 2.1.1.163). Catalysed by demethylmenaquinone methyltransferase / 2-methoxy-6-polyprenyl-1,4-benzoquinol methylase: menG (MCOO_40130).

[Methylcitrate cycle (module M00982, partly present)]
1) Oxaloacetate + Propanoyl-CoA <=> 2-Methylcitrate. 2-Methylcitrate + CoA <=> Propanoyl-CoA + Oxaloacetate + H2O (R00931, EC 2.3.3.5). Catalysed by 2-methylcitrate synthase: MCOO_19950.
2) 2-Methylcitrate <=> 2-Methyl-trans-aconitate. Reaction R11263. No gene is listed for this step.
3) 2-Methyl-trans-aconitate <=> (Z)-But-2-ene-1,2,3-tricarboxylate. Reaction R11264. No gene is listed for this step.
  Alternative to steps 2-3: 2-Methylcitrate <=> (Z)-But-2-ene-1,2,3-tricarboxylate. 2-Methylcitrate <=> (Z)-But-2-ene-1,2,3-tricarboxylate + H2O (R04424, EC 4.2.1.79). Catalysed by 2-methylcitrate dehydratase: MCOO_00240, MCOO_19970.
4) (Z)-But-2-ene-1,2,3-tricarboxylate <=> (2S,3R)-3-Hydroxybutane-1,2,3-tricarboxylate. (2S,3R)-3-Hydroxybutane-1,2,3-tricarboxylate <=> (Z)-But-2-ene-1,2,3-tricarboxylate + H2O (R04425, EC 4.2.1.99). Catalysed by aconitate hydratase A / 2-methylisocitrate dehydratase: acn.
5) (2S,3R)-3-Hydroxybutane-1,2,3-tricarboxylate <=> Succinate. (2S,3R)-3-Hydroxybutane-1,2,3-tricarboxylate <=> Pyruvate + Succinate (R00409, EC 4.1.3.30). Catalysed by isocitrate/methylisocitrate lyase: aceA_1, aceA_2; methylisocitrate lyase: prpB (MCOO_19960).
6) Succinate <=> Fumarate. Reaction R02164 (MCOO_36110, MCOO_36100), as in step 8 of module M00009.
7) Fumarate <=> (S)-Malate. Reaction R01082 (fumC), as in step 9 of module M00009.
8) (S)-Malate <=> Oxaloacetate. Reaction R00342 (mdh), as in step 6 of module M00012. Alternatively: Reaction R00361 (mqo), as in step 10 of module M00009.

[De novo pyrimidine biosynthesis, glutamine (+ PRPP) => UMP (module M00051, partly present)]
1) L-Glutamine <=> Carbamoyl phosphate. Reaction R00575 (carB, carA), as in step 2 of module M00978.
2) Carbamoyl phosphate <=> N-Carbamoyl-L-aspartate. Carbamoyl phosphate + L-Aspartate <=> Orthophosphate + N-Carbamoyl-L-aspartate (R01397, EC 2.1.3.2). Catalysed by aspartate carbamoyltransferase catalytic subunit: pyrB (MCOO_04300).
3) N-Carbamoyl-L-aspartate <=> (S)-Dihydroorotate. (S)-Dihydroorotate + H2O <=> N-Carbamoyl-L-aspartate (R01993, EC 3.5.2.3). Catalysed by dihydroorotase: pyrC (MCOO_04310).
4) (S)-Dihydroorotate <=> Orotate. (S)-Dihydroorotate + Fumarate <=> Orotate + Succinate (R01867, EC 1.3.98.1). Catalysed by dihydroorotate dehydrogenase (fumarate): MCOO_35610. Alternatively: (S)-Dihydroorotate + Quinone <=> Orotate + Hydroquinone (R01868, EC 1.3.5.2). Catalysed by dihydroorotate dehydrogenase: pyrD (MCOO_11490).
5) Orotate + 5-Phospho-alpha-D-ribose 1-diphosphate <=> Orotidine 5'-phosphate. Orotidine 5'-phosphate + Diphosphate <=> Orotate + 5-Phospho-alpha-D-ribose 1-diphosphate (R01870, EC 2.4.2.10). Catalysed by orotate phosphoribosyltransferase: pyrE (MCOO_37380).
6) Orotidine 5'-phosphate <=> UMP. Orotidine 5'-phosphate <=> UMP + CO2 (R00965, EC 4.1.1.23). Catalysed by orotidine-5'-phosphate decarboxylase: pyrF (MCOO_04350).

[Methionine salvage pathway (module M00034, partly present)]
1) L-Methionine <=> S-Adenosyl-L-methionine. Reaction R00177 (metK), as in step 1 of module M00035.
2) S-Adenosyl-L-methionine <=> S-Adenosylmethioninamine. Reaction R00178. No gene is listed for this step.
3) S-Adenosylmethioninamine <=> 5'-Methylthioadenosine. S-Adenosylmethioninamine + Putrescine <=> 5'-Methylthioadenosine + Spermidine (R01920, EC 2.5.1.16). Catalysed by spermidine synthase: speE (MCOO_03260).
4) 5'-Methylthioadenosine <=> 5-Methylthio-D-ribose. 5'-Methylthioadenosine + H2O <=> Adenine + 5-Methylthio-D-ribose (R01401, EC 3.2.2.9). Catalysed by adenosylhomocysteine nucleosidase: MCOO_10360.
5) 5-Methylthio-D-ribose <=> S-Methyl-5-thio-D-ribose 1-phosphate. Reaction R04143. No gene is listed for this step.
  Alternative to steps 4-5: 5'-Methylthioadenosine <=> S-Methyl-5-thio-D-ribose 1-phosphate. 5'-Methylthioadenosine + Orthophosphate <=> Adenine + S-Methyl-5-thio-D-ribose 1-phosphate (R01402, EC 2.4.2.28). Catalysed by 5'-methylthioadenosine phosphorylase: mtnP (MCOO_39860); purine-nucleoside/S-methyl-5'-thioadenosine phosphorylase / adenosine deaminase: MCOO_11580.
6) S-Methyl-5-thio-D-ribose 1-phosphate <=> S-Methyl-5-thio-D-ribulose 1-phosphate (R04420, EC 5.3.1.23). Catalysed by methylthioribose-1-phosphate isomerase: MCOO_13930.
7) S-Methyl-5-thio-D-ribulose 1-phosphate <=> 2,3-Diketo-5-methylthiopentyl-1-phosphate. Reaction R07392. No gene is listed for this step.
8) 2,3-Diketo-5-methylthiopentyl-1-phosphate <=> 2-Hydroxy-3-keto-5-methylthiopentenyl-1-phosphate. Reaction R07393. No gene is listed for this step.
9) 2-Hydroxy-3-keto-5-methylthiopentenyl-1-phosphate <=> 1,2-Dihydroxy-5-(methylthio)pent-1-en-3-one. Reaction R07394. No gene is listed for this step.
  Alternative to steps 8-9: 2,3-Diketo-5-methylthiopentyl-1-phosphate <=> 1,2-Dihydroxy-5-(methylthio)pent-1-en-3-one. 2,3-Diketo-5-methylthiopentyl-1-phosphate + H2O <=> 1,2-Dihydroxy-5-(methylthio)pent-1-en-3-one + Orthophosphate (R07395, EC 3.1.3.77). Catalysed by enolase-phosphatase E1: mtnC (MCOO_13910).
10) 1,2-Dihydroxy-5-(methylthio)pent-1-en-3-one <=> 4-Methylthio-2-oxobutanoic acid. 1,2-Dihydroxy-5-(methylthio)pent-1-en-3-one + Oxygen <=> 4-Methylthio-2-oxobutanoic acid + Formate (R07364, EC 1.13.11.54). Catalysed by 1,2-dihydroxy-3-keto-5-methylthiopentene dioxygenase: mtnD (MCOO_13920).
11) 4-Methylthio-2-oxobutanoic acid => L-Methionine. Reaction R07396 or R12507. No gene is listed for this step.

[Shikimate pathway, phosphoenolpyruvate + erythrose-4P => chorismate (module M00022, partly present)]
1) Phosphoenolpyruvate + D-Erythrose 4-phosphate <=> 2-Dehydro-3-deoxy-D-arabino-heptonate 7-phosphate. Phosphoenolpyruvate + D-Erythrose 4-phosphate + H2O <=> 2-Dehydro-3-deoxy-D-arabino-heptonate 7-phosphate + Orthophosphate (R01826, EC 2.5.1.54). Catalysed by 3-deoxy-7-phosphoheptulonate synthase: aroG (MCOO_11840).
2) 2-Dehydro-3-deoxy-D-arabino-heptonate 7-phosphate <=> 3-Dehydroquinate. 2-Dehydro-3-deoxy-D-arabino-heptonate 7-phosphate <=> 3-Dehydroquinate + Orthophosphate (R03083, EC 4.2.3.4). Catalysed by 3-dehydroquinate synthase: aroB_1 (MCOO_04150).
3) 3-Dehydroquinate <=> 3-Dehydroshikimate. 3-Dehydroquinate <=> 3-Dehydroshikimate + H2O (R03084, EC 4.2.1.10). Catalysed by 3-dehydroquinate dehydratase II: aroQ (MCOO_04160).
4) 3-Dehydroshikimate <=> Shikimate. Reaction R02413. No gene is listed for this step.
5) Shikimate <=> Shikimate 3-phosphate. ATP + Shikimate <=> ADP + Shikimate 3-phosphate (R02412, EC 2.7.1.71). Catalysed by shikimate kinase: aroK_1 (MCOO_04140).
6) Shikimate 3-phosphate <=> 5-O-(1-Carboxyvinyl)-3-phosphoshikimate. Phosphoenolpyruvate + Shikimate 3-phosphate <=> Orthophosphate + 5-O-(1-Carboxyvinyl)-3-phosphoshikimate (R03460, EC 2.5.1.19). Catalysed by 3-phosphoshikimate 1-carboxyvinyltransferase: aroA (MCOO_44970).
7) 5-O-(1-Carboxyvinyl)-3-phosphoshikimate <=> Chorismate. 5-O-(1-Carboxyvinyl)-3-phosphoshikimate <=> Chorismate + Orthophosphate (R01714, EC 4.2.3.5). Catalysed by chorismate synthase: aroC (MCOO_04130).

[F420 biosynthesis, archaea (module M00378, partly present)]
1) 5-Amino-6-(1-D-ribitylamino)uracil <=> 5-Amino-5-(4-hydroxybenzyl)-6-(D-ribitylimino)-5,6-dihydrouracil. 5-Amino-6-(1-D-ribitylamino)uracil + L-Tyrosine + S-Adenosyl-L-methionine <=> 5-Amino-5-(4-hydroxybenzyl)-6-(D-ribitylimino)-5,6-dihydrouracil + Iminoglycine + L-Methionine + 5'-Deoxyadenosine (R12161, EC 2.5.1.147). Catalysed by FO synthase: fbiC (MCOO_19510).
2) 5-Amino-5-(4-hydroxybenzyl)-6-(D-ribitylimino)-5,6-dihydrouracil <=> 7,8-Didemethyl-8-hydroxy-5-deazariboflavin. 5-Amino-5-(4-hydroxybenzyl)-6-(D-ribitylimino)-5,6-dihydrouracil + S-Adenosyl-L-methionine <=> 7,8-Didemethyl-8-hydroxy-5-deazariboflavin + Ammonia + L-Methionine + 5'-Deoxyadenosine (R12162, EC 4.3.1.32). Catalysed by FO synthase: fbiC.
3) New starting compound: (2S)-2-Phospholactate <=> (2S)-Lactyl-2-diphospho-5'-guanosine. (2S)-2-Phospholactate + GTP <=> (2S)-Lactyl-2-diphospho-5'-guanosine + Diphosphate (R09397, EC 2.7.7.68). Catalysed by 2-phospho-L-lactate/phosphoenolpyruvate guanylyltransferase: cofC (MCOO_49500).
4) (2S)-Lactyl-2-diphospho-5'-guanosine + 7,8-Didemethyl-8-hydroxy-5-deazariboflavin <=> Coenzyme F420-0. 7,8-Didemethyl-8-hydroxy-5-deazariboflavin + (2S)-Lactyl-2-diphospho-5'-guanosine <=> Coenzyme F420-0 + GMP (R09398, EC 2.7.8.28). Catalysed by LPPG:FO 2-phospho-L-lactate transferase: cofD (MCOO_44640).
5) Coenzyme F420-0 <=> Coenzyme F420-1. Coenzyme F420-0 + GTP + L-Glutamate <=> Coenzyme F420-1 + GDP + Orthophosphate (R09399, EC 6.3.2.31). Catalysed by dehydro coenzyme F420 reductase / coenzyme F420-0:L-glutamate ligase / coenzyme F420-1:gamma-L-glutamate ligase: fbiB (MCOO_44630).
6) Coenzyme F420-1 <=> Coenzyme F420. Coenzyme F420-1 + GTP + L-Glutamate <=> Coenzyme F420 + GDP + Orthophosphate (R09400, EC 6.3.2.34). Catalysed by dehydro coenzyme F420 reductase / coenzyme F420-0:L-glutamate ligase / coenzyme F420-1:gamma-L-glutamate ligase: fbiB.

[Thiamine biosynthesis, prokaryotes, AIR (+ DXP/glycine) => TMP/TPP (module M00895, partly present)]
1) Sulfur-carrier protein <=> Adenylyl-[sulfur-carrier protein]. Reaction R07459. No gene is listed for this step.
2) Adenylyl-[sulfur-carrier protein] <=> Thiocarboxy-[sulfur-carrier protein]. Reaction R07461. No gene is listed for this step.
3) New starting compound: Glycine <=> Iminoglycine. Glycine + Oxygen <=> Iminoglycine + Hydrogen peroxide (R07463, EC 1.4.3.19). Catalysed by glycine oxidase: thiO (MCOO_38210).
4) 1-Deoxy-D-xylulose 5-phosphate + Iminoglycine + Thiocarboxy-[sulfur-carrier protein] <=> 2-[(2R,5Z)-2-Carboxy-4-methylthiazol-5(2H)-ylidene]ethyl phosphate. 1-Deoxy-D-xylulose 5-phosphate + Iminoglycine + Thiocarboxy-[sulfur-carrier protein] <=> 2-[(2R,5Z)-2-Carboxy-4-methylthiazol-5(2H)-ylidene]ethyl phosphate + Sulfur-carrier protein + 2 H2O (R10247, EC 2.8.1.10). Catalysed by thiazole synthase: thiG (MCOO_38230).
5) 2-[(2R,5Z)-2-Carboxy-4-methylthiazol-5(2H)-ylidene]ethyl phosphate <=> 2-(2-Carboxy-4-methylthiazol-5-yl)ethyl phosphate. Reaction R09977. No gene is listed for this step.
6) New starting compound: Aminoimidazole ribotide <=> 4-Amino-2-methyl-5-(phosphooxymethyl)pyrimidine. Aminoimidazole ribotide + S-Adenosyl-L-methionine <=> 4-Amino-2-methyl-5-(phosphooxymethyl)pyrimidine + 5'-Deoxyadenosine + L-Methionine + Formate + CO (R03472, EC 4.1.99.17). Catalysed by phosphomethylpyrimidine synthase: thiC (MCOO_38400).
7) 4-Amino-2-methyl-5-(phosphooxymethyl)pyrimidine <=> 4-Amino-5-hydroxymethyl-2-methylpyrimidine diphosphate. ATP + 4-Amino-2-methyl-5-(phosphooxymethyl)pyrimidine <=> ADP + 4-Amino-5-hydroxymethyl-2-methylpyrimidine diphosphate (R04509, EC 2.7.4.7). Catalysed by hydroxymethylpyrimidine/phosphomethylpyrimidine kinase: thiD (MCOO_38390).
8) 4-Amino-5-hydroxymethyl-2-methylpyrimidine diphosphate + 2-(2-Carboxy-4-methylthiazol-5-yl)ethyl phosphate <=> Thiamin monophosphate. 4-Amino-5-hydroxymethyl-2-methylpyrimidine diphosphate + 2-(2-Carboxy-4-methylthiazol-5-yl)ethyl phosphate <=> Thiamin monophosphate + Diphosphate + CO2 (R10712, EC 2.5.1.3). Catalysed by thiamine-phosphate pyrophosphorylase: thiE (MCOO_38200).
9) Thiamin monophosphate <=> Thiamin diphosphate. ATP + Thiamin monophosphate <=> ADP + Thiamin diphosphate (R00617, EC 2.7.4.16). Catalysed by thiamine-monophosphate kinase: thiL (MCOO_49540).

[Tryptophan biosynthesis, chorismate => tryptophan (module M00023, partly present)]
1) Chorismate <=> Anthranilate. Chorismate + Ammonia <=> Anthranilate + Pyruvate + H2O (R00985, EC 4.1.3.27). Catalysed by anthranilate synthase component I: trpE (MCOO_06180). Alternatively: Chorismate + L-Glutamine <=> Anthranilate + Pyruvate + L-Glutamate (R00986, EC 4.1.3.27). Catalysed by anthranilate synthase component I: trpE.
2) Anthranilate <=> N-(5-Phospho-D-ribosyl)anthranilate. Reaction R01073. No gene is listed for this step.
3) N-(5-Phospho-D-ribosyl)anthranilate <=> 1-(2-Carboxyphenylamino)-1-deoxy-D-ribulose 5-phosphate (R03509, EC 5.3.1.24). Catalysed by phosphoribosyl isomerase A: priA_2.
4) 1-(2-Carboxyphenylamino)-1-deoxy-D-ribulose 5-phosphate <=> Indoleglycerol phosphate. 1-(2-Carboxyphenylamino)-1-deoxy-D-ribulose 5-phosphate <=> Indoleglycerol phosphate + CO2 + H2O (R03508, EC 4.1.1.48). Catalysed by indole-3-glycerol phosphate synthase: trpC (MCOO_06200).
5) Indoleglycerol phosphate <=> L-Tryptophan. L-Serine + Indoleglycerol phosphate <=> L-Tryptophan + D-Glyceraldehyde 3-phosphate + H2O (R02722, EC 4.2.1.20). Catalysed by tryptophan synthase alpha chain: trpA (MCOO_06220); tryptophan synthase beta chain: trpB (MCOO_06210).

[Trehalose biosynthesis, D-glucose-1P => trehalose (module M00565, partly present)]
1) D-Glucose 1-phosphate <=> ADP-glucose. Reaction R00948 (glgC), as in step 3 of module M00854.
2) ADP-glucose <=> Amylose. Reaction R02421. No gene is listed for this step.
3) Amylose <=> Starch. Reaction R02110 (glgB, MCOO_48980), as in step 5 of module M00854.
4) Starch <=> Maltodextrin. Starch + n H2O <=> (n+1) Maltodextrin (R11261, EC 3.2.1.68). Catalysed by isoamylase: glgX_1 (MCOO_05810), glgX_2 (MCOO_49040).
5) Maltodextrin <=> 1-alpha-D-[(1->4)-alpha-D-Glucosyl](n-1)-alpha-D-glucopyranoside (R01824, EC 5.4.99.15). Catalysed by (1->4)-alpha-D-glucan 1-alpha-D-glucosylmutase: treY (MCOO_05800).
6) 1-alpha-D-[(1->4)-alpha-D-Glucosyl](n-1)-alpha-D-glucopyranoside <=> alpha,alpha-Trehalose. 1-alpha-D-[(1->4)-alpha-D-Glucosyl](n-1)-alpha-D-glucopyranoside + H2O <=> alpha,alpha-Trehalose + Maltodextrin (R11256, EC 3.2.1.141). Catalysed by maltooligosyltrehalose trehalohydrolase: treZ (MCOO_05790).

[Molybdenum cofactor biosynthesis, GTP => molybdenum cofactor (module M00880, partly present)]
1) GTP <=> (8S)-3',8-Cyclo-7,8-dihydroguanosine 5'-triphosphate. GTP + S-Adenosyl-L-methionine + Reduced acceptor <=> (8S)-3',8-Cyclo-7,8-dihydroguanosine 5'-triphosphate + 5'-Deoxyadenosine + L-Methionine + Acceptor (R09394, EC 4.1.99.22). Catalysed by GTP 3',8-cyclase: moaA2 (MCOO_32440).
2) (8S)-3',8-Cyclo-7,8-dihydroguanosine 5'-triphosphate <=> Precursor Z. (8S)-3',8-Cyclo-7,8-dihydroguanosine 5'-triphosphate + H2O <=> Precursor Z + Diphosphate (R11372, EC 4.6.1.17). Catalysed by cyclic pyranopterin monophosphate synthase: moaC2 (MCOO_32480).
3) Precursor Z <=> Molybdopterin. Precursor Z + 2 Thiocarboxy-[sulfur-carrier protein] <=> Molybdopterin + 2 Sulfur-carrier protein (R09395, EC 2.8.1.12). Catalysed by molybdopterin synthase catalytic subunit: moaE2 (MCOO_32460).
4) Molybdopterin <=> Adenylated molybdopterin. Reaction R09726. No gene is listed for this step.
5) Adenylated molybdopterin <=> Molybdoenzyme molybdenum cofactor. Adenylated molybdopterin + Molybdate <=> Molybdoenzyme molybdenum cofactor + AMP + H2O (R09735, EC 2.10.1.1). Catalysed by molybdopterin molybdotransferase: moeA1 (MCOO_22230), moeA2 (MCOO_32470).

[Phenylalanine biosynthesis, chorismate => phenylpyruvate => phenylalanine (module M00024, partly present)]
1) Chorismate <=> Prephenate (R01715, EC 5.4.99.5). Catalysed by chorismate mutase: MCOO_22600.
2) Prephenate <=> Phenylpyruvate. Prephenate <=> Phenylpyruvate + H2O + CO2 (R01373, EC 4.2.1.51). Catalysed by prephenate dehydratase: pheA (MCOO_30610).
3) Phenylpyruvate <=> L-Phenylalanine. L-Phenylalanine + 2-Oxoglutarate <=> Phenylpyruvate + L-Glutamate (R00694, EC 2.6.1.9). Catalysed by histidinol-phosphate aminotransferase: hisC, MCOO_12600, pat, MCOO_42390.

[Tyrosine biosynthesis, chorismate => HPP => tyrosine (module M00025, partly present)]
1) Chorismate <=> Prephenate. Reaction R01715 (MCOO_22600), as in step 1 of module M00024.
2) Prephenate <=> 3-(4-Hydroxyphenyl)pyruvate. Prephenate + NAD+ <=> 3-(4-Hydroxyphenyl)pyruvate + CO2 + NADH + H+ (R01728, EC 1.3.1.12). Catalysed by prephenate dehydrogenase: tyrA (MCOO_29270).
3) 3-(4-Hydroxyphenyl)pyruvate <=> L-Tyrosine. L-Tyrosine + 2-Oxoglutarate <=> 3-(4-Hydroxyphenyl)pyruvate + L-Glutamate (R00734, EC 2.6.1.9). Catalysed by histidinol-phosphate aminotransferase: hisC, MCOO_12600, pat, MCOO_42390.

[C1-unit interconversion, prokaryotes (module M00140, partly present)]
1) Tetrahydrofolate <=> 5,10-Methylenetetrahydrofolate. 5,10-Methylenetetrahydrofolate + Glycine + H2O <=> Tetrahydrofolate + L-Serine (R00945, EC 2.1.2.1). Catalysed by glycine hydroxymethyltransferase: glyA1 (MCOO_20500).
2) 5,10-Methylenetetrahydrofolate <=> 5,10-Methenyltetrahydrofolate. 5,10-Methylenetetrahydrofolate + NADP+ <=> 5,10-Methenyltetrahydrofolate + NADPH (R01220, EC 1.5.1.5). Catalysed by methylenetetrahydrofolate dehydrogenase (NADP+) / methenyltetrahydrofolate cyclohydrolase: folD (MCOO_43720).
3) 5,10-Methenyltetrahydrofolate <=> 10-Formyltetrahydrofolate. 5,10-Methenyltetrahydrofolate + H2O <=> 10-Formyltetrahydrofolate + H+ (R01655, EC 3.5.4.9). Catalysed by methylenetetrahydrofolate dehydrogenase (NADP+) / methenyltetrahydrofolate cyclohydrolase: folD.
4) 10-Formyltetrahydrofolate <=> Tetrahydrofolate. Reaction R00943. No gene is listed for this step.

[Isoleucine biosynthesis, pyruvate => 2-oxobutanoate (module M00535, partly present)]
1) Pyruvate <=> (R)-2-Methylmalate. Reaction R07399. No gene is listed for this step.
2) (R)-2-Methylmalate <=> 2-Methylmaleate. (R)-2-Methylmalate <=> 2-Methylmaleate + H2O (R03896, EC 4.2.1.35). Catalysed by 3-isopropylmalate/(R)-2-methylmalate dehydratase large subunit: leuC; 3-isopropylmalate/(R)-2-methylmalate dehydratase small subunit: leuD.
3) 2-Methylmaleate <=> D-erythro-3-Methylmalate. 2-Methylmaleate + H2O <=> D-erythro-3-Methylmalate (R03898, EC 4.2.1.35). Catalysed by 3-isopropylmalate/(R)-2-methylmalate dehydratase large subunit: leuC; 3-isopropylmalate/(R)-2-methylmalate dehydratase small subunit: leuD.
4) D-erythro-3-Methylmalate <=> 2-Oxobutanoate. 2-Oxobutanoate + CO2 + NADH + H+ <=> D-erythro-3-Methylmalate + NAD+ (R00994, EC 1.1.1.85). Catalysed by 3-isopropylmalate dehydrogenase: leuB.

[Thiamine salvage pathway, HMP/HET => TMP (module M00899, partly present)]
1) 5-(2-Hydroxyethyl)-4-methylthiazole <=> 4-Methyl-5-(2-phosphooxyethyl)thiazole. Reaction R04448. No gene is listed for this step.
2) New starting compound: 4-Amino-5-hydroxymethyl-2-methylpyrimidine <=> 4-Amino-2-methyl-5-(phosphooxymethyl)pyrimidine. ATP + 4-Amino-5-hydroxymethyl-2-methylpyrimidine <=> ADP + 4-Amino-2-methyl-5-(phosphooxymethyl)pyrimidine (R03471, EC 2.7.1.49). Catalysed by hydroxymethylpyrimidine/phosphomethylpyrimidine kinase: thiD.
3) 4-Amino-2-methyl-5-(phosphooxymethyl)pyrimidine <=> 4-Amino-5-hydroxymethyl-2-methylpyrimidine diphosphate. Reaction R04509 (thiD), as in step 7 of module M00895.
4) 4-Amino-5-hydroxymethyl-2-methylpyrimidine diphosphate + 4-Methyl-5-(2-phosphooxyethyl)thiazole <=> Thiamin monophosphate. 4-Amino-5-hydroxymethyl-2-methylpyrimidine diphosphate + 4-Methyl-5-(2-phosphooxyethyl)thiazole <=> Diphosphate + Thiamin monophosphate (R03223, EC 2.5.1.3). Catalysed by thiamine-phosphate pyrophosphorylase: thiE.

[CDP-Tyv biosynthesis, Glc-1P => CDP-Par => CDP-Tyv (module M01029, partly present)]
1) D-Glucose 1-phosphate <=> CDP-glucose. CTP + D-Glucose 1-phosphate <=> Diphosphate + CDP-glucose (R00956, EC 2.7.7.33). Catalysed by glucose-1-phosphate cytidylyltransferase: MCOO_21250.
2) CDP-glucose <=> CDP-4-dehydro-6-deoxy-D-glucose. CDP-glucose <=> CDP-4-dehydro-6-deoxy-D-glucose + H2O (R02426, EC 4.2.1.45). Catalysed by CDP-glucose 4,6-dehydratase: rfbG (MCOO_21400).
3) CDP-4-dehydro-6-deoxy-D-glucose <=> CDP-4-dehydro-3,6-dideoxy-D-glucose. Reaction R03391 or R03392. No gene is listed for this step.
4) CDP-4-dehydro-3,6-dideoxy-D-glucose <=> CDP-3,6-dideoxy-D-glucose. Reaction R04265. No gene is listed for this step.
5) CDP-3,6-dideoxy-D-glucose <=> CDP-3,6-dideoxy-D-mannose (R04266, EC 5.1.3.10). Catalysed by CDP-paratose 2-epimerase: rfbE (MCOO_26540).

[GABA biosynthesis, eukaryotes, putrescine => GABA (module M00135, partly present)]
1) Putrescine <=> N-Acetylputrescine. Reaction R01156. No gene is listed for this step.
2) N-Acetylputrescine <=> N4-Acetylaminobutanal. N-Acetylputrescine + H2O + Oxygen <=> N4-Acetylaminobutanal + Ammonia + Hydrogen peroxide (R04025, EC 1.4.3.4). Catalysed by monoamine oxidase: aofH (MCOO_46090).
3) N4-Acetylaminobutanal <=> 4-Acetamidobutanoate. N4-Acetylaminobutanal + NAD+ + H2O <=> 4-Acetamidobutanoate + NADH + H+ (R05050, EC 1.2.1.3). Catalysed by aldehyde dehydrogenase (NAD+): MCOO_07400, MCOO_15890, MCOO_16910, aldA_1 (MCOO_19050), aldA_2 (MCOO_25690), MCOO_33510, MCOO_33900, MCOO_34510, MCOO_35820.
4) 4-Acetamidobutanoate <=> 4-Aminobutanoate. Reaction R01987. No gene is listed for this step.

[Glycogen degradation, glycogen => glucose-6P (module M00855, partly present)]
1) Starch <=> D-Glucose 1-phosphate. Starch + Orthophosphate <=> Amylose + D-Glucose 1-phosphate (R02111, EC 2.4.1.1). Catalysed by glycogen phosphorylase: glgP (MCOO_17120), MCOO_48310; 4-alpha-glucanotransferase: malQ (MCOO_08530).
2) D-Glucose 1-phosphate <=> D-Glucose 6-phosphate (R08639, EC 5.4.2.2). Catalysed by phosphoglucomutase: pgmA.

[Further reactions]
  (25R)-3alpha,7alpha,12alpha-Trihydroxy-5beta-cholestan-26-oyl-CoA <=> (25S)-3alpha,7alpha,12alpha-Trihydroxy-5beta-cholestan-26-oyl-CoA (R08734, EC 5.1.99.4). Catalysed by alpha-methylacyl-CoA racemase: mcr (MCOO_19760), far (MCOO_23720).
  (25R)-3alpha,7alpha-Dihydroxy-5beta-cholestanoyl-CoA <=> (25S)-3alpha,7alpha-Dihydroxy-5beta-cholestanoyl-CoA (R08739, EC 5.1.99.4). Catalysed by alpha-methylacyl-CoA racemase: mcr, far.
  Obtusifoliol <=> 4alpha-Methyl-5alpha-ergosta-8,14,24(28)-trien-3beta-ol. Obtusifoliol + 3 [Reduced NADPH---hemoprotein reductase] + 3 Oxygen <=> 4alpha-Methyl-5alpha-ergosta-8,14,24(28)-trien-3beta-ol + Formate + 3 [Oxidized NADPH---hemoprotein reductase] + 4 H2O (R05731, EC 1.14.14.154). Catalysed by sterol 14alpha-demethylase: MCOO_25730.
  3-Hydroxypropionyl-CoA <=> Propenoyl-CoA. 3-Hydroxypropionyl-CoA <=> Propenoyl-CoA + H2O (R03045, EC 4.2.1.17). Catalysed by enoyl-CoA hydratase: echA12_1, echA14, echA8, echA17; 3-hydroxyacyl-CoA dehydrogenase / enoyl-CoA hydratase / 3-hydroxybutyryl-CoA epimerase: MCOO_23660.
  2-Methylfumaryl-CoA <=> 3-Methylfumaryl-CoA (R09283, EC 5.4.1.3). Catalysed by 2-methylfumaryl-CoA isomerase: MCOO_16820.
  Lanosterol <=> 4,4-Dimethyl-5alpha-cholesta-8,14,24-trien-3beta-ol. Lanosterol + 3 [Reduced NADPH---hemoprotein reductase] + 3 Oxygen <=> 4,4-Dimethyl-5alpha-cholesta-8,14,24-trien-3beta-ol + Formate + 3 [Oxidized NADPH---hemoprotein reductase] + 4 H2O (R05640, EC 1.14.14.154). Catalysed by sterol 14alpha-demethylase: MCOO_25730.
  2-Hydroxymuconate semialdehyde <=> 2-Hydroxy-2,4-pentadienoate. 2-Hydroxy-2,4-pentadienoate + Formate <=> 2-Hydroxymuconate semialdehyde + H2O (R02604, EC 3.7.1.9). Catalysed by 2-hydroxymuconate-semialdehyde hydrolase: MCOO_07730.
  2-Hydroxy-5-methyl-cis,cis-muconic semialdehyde <=> 2-Hydroxy-cis-hex-2,4-dienoate. 2-Hydroxy-5-methyl-cis,cis-muconic semialdehyde + H2O <=> Formate + 2-Hydroxy-cis-hex-2,4-dienoate (R05865, EC 3.7.1.9). Catalysed by 2-hydroxymuconate-semialdehyde hydrolase: MCOO_07730.
  OPC8-CoA <=> trans-2-Enoyl-OPC8-CoA. OPC8-CoA + FAD <=> trans-2-Enoyl-OPC8-CoA + FADH2 (R07888, EC 1.3.3.6). Catalysed by acyl-CoA oxidase: MCOO_13690.
  3-Oxo-OPC8-CoA <=> OPC6-CoA. OPC6-CoA + Acetyl-CoA <=> CoA + 3-Oxo-OPC8-CoA (R07891, EC 2.3.1.16). Catalysed by acetyl-CoA acyltransferase: MCOO_01310, fadA, MCOO_16590, MCOO_19840, MCOO_24260, ltp1.
  OPC6-CoA <=> trans-2-Enoyl-OPC6-CoA. OPC6-CoA + FAD <=> trans-2-Enoyl-OPC6-CoA + FADH2 (R07892, EC 1.3.3.6). Catalysed by acyl-CoA oxidase: MCOO_13690.
  3-Oxo-OPC6-CoA <=> OPC4-CoA. OPC4-CoA + Acetyl-CoA <=> CoA + 3-Oxo-OPC6-CoA (R07895, EC 2.3.1.16). Catalysed by acetyl-CoA acyltransferase: MCOO_01310, fadA, MCOO_16590, MCOO_19840, MCOO_24260, ltp1.
  OPC4-CoA <=> trans-2-Enoyl-OPC4-CoA. OPC4-CoA + FAD <=> trans-2-Enoyl-OPC4-CoA + FADH2 (R07896, EC 1.3.3.6). Catalysed by acyl-CoA oxidase: MCOO_13690.
  3-Oxo-OPC4-CoA <=> (+)-7-Isojasmonic acid CoA. (+)-7-Isojasmonic acid CoA + Acetyl-CoA <=> CoA + 3-Oxo-OPC4-CoA (R07899, EC 2.3.1.16). Catalysed by acetyl-CoA acyltransferase: MCOO_01310, fadA, MCOO_16590, MCOO_19840, MCOO_24260, ltp1.
  (2S)-Ethylmalonyl-CoA <=> (2R)-Ethylmalonyl-CoA (R09979, EC 5.1.99.1). Catalysed by methylmalonyl-CoA/ethylmalonyl-CoA epimerase: mce.
  2-Oxoglutarate <=> L-Glutamate. L-Glutamate + NADP+ + H2O <=> 2-Oxoglutarate + Ammonia + NADPH + H+ (R00248, EC 1.4.1.13). Catalysed by glutamate synthase (NADPH) large chain: gltB (MCOO_30880); glutamate synthase (NADPH) small chain: gltD (MCOO_30870).
  D-Erythrose 4-phosphate + Glycerone phosphate <=> Sedoheptulose 1,7-bisphosphate. Sedoheptulose 1,7-bisphosphate <=> Glycerone phosphate + D-Erythrose 4-phosphate (R01829, EC 4.1.2.13). Catalysed by fructose-bisphosphate aldolase, class I: MCOO_47950; fructose-bisphosphate aldolase, class II: fba.
  Dolichyl phosphate D-mannose + [Protein]-L-serine <=> (Man)1 (Ser/Thr)1. Dolichyl phosphate D-mannose + [Protein]-L-serine <=> Dolichyl phosphate + G13027 (R07620, EC 2.4.1.109). Catalysed by dolichyl-phosphate-mannose-protein mannosyltransferase: pmt (MCOO_21850).
  5-Aminopentanoate <=> 5-Oxopentanoate. 5-Aminopentanoate + 2-Oxoglutarate <=> 5-Oxopentanoate + L-Glutamate (R02274, EC 2.6.1.48). Catalysed by 4-aminobutyrate aminotransferase / (S)-3-amino-2-methylpropionate transaminase / 5-aminovalerate transaminase: gabT.
  5-Oxopentanoate <=> Glutarate. 5-Oxopentanoate + NAD+ + H2O <=> Glutarate + NADH + H+ (R02401, EC 1.2.1.20). Catalysed by succinate-semialdehyde dehydrogenase / glutarate-semialdehyde dehydrogenase: MCOO_01660, gabD1.
